bin9.mdl (vicru93/Community-scale-metabolic-modelling-in-AD): Fatty acid biosynthesis
Organism: an organism or community that the file does not name
25 reactions and 14 genes.
The model file names no subsystems; reactions are grouped by the subsystem or pathway that their identifiers have in BiGG, VMH, KEGG or MetaCyc, so a group may be only a fragment of its pathway.

- NADPH + 2 H+ + But-2-enoyl-[acyl-carrier protein] → NADP + Butyryl-ACP in the cytosol. Butyryl-[acyl-carrier protein]:malonyl-CoA C-acyltransferase(decarboxylating, oxoacyl- and enoyl-reducing and thioester-hydrolysing) (EC 1.3.1.10), encoded by Bifidobacterium_thermacidophilum.CDS.888. KEGG R04430; MetaNetX MNXR108884.
- Butyryl-ACP + Malonyl-acyl-carrierprotein- → CO2 + 3-Oxohexanoyl-[acp] + ACP in the cytosol. butyryl-[acyl-carrier protein]:malonyl-[acyl-carrier-protein] C-acyltransferase (decarboxylating) (EC 2.3.1.41, 2.3.1.86, 2.3.1.179, 2.3.1.85, 2.3.1.180), encoded by Bifidobacterium_thermacidophilum.CDS.888. Rhea 42251; KEGG R04952; MetaNetX MNXR109245.
- NADP + D-3-Hydroxyhexanoyl-[acp] ⇌ NADPH + 3-Oxohexanoyl-[acp] in the cytosol. (3R)-3-Hydroxyhexanoyl-[acyl-carrier-protein]:NADP+ oxidoreductase (EC 1.1.1.100, 2.3.1.86, 2.3.1.85), encoded by Bifidobacterium_thermacidophilum.CDS.888. KEGG R04953; MetaNetX MNXR122847, MNXR94952.
- Acetyl-CoA + ACP ⇌ CoA + Acetyl-ACP in the cytosol. acetyl-CoA:[acyl-carrier-protein] S-acetyltransferase (EC 2.3.1.86, 2.3.1.179, 2.3.1.85, 2.3.1.180, 2.3.1.38), encoded by Bifidobacterium_thermacidophilum.CDS.888. KEGG R01624; MetaNetX MNXR95376.
- Malonyl-acyl-carrierprotein- + Acetyl-ACP → CO2 + Acetoacetyl-ACP + ACP in the cytosol. Acyl-[acyl-carrier-protein]:malonyl-[acyl-carrier-protein] C-acyltransferase (decarboxylating) (EC 2.3.1.41, 2.3.1.86, 2.3.1.179, 2.3.1.85, 2.3.1.180), encoded by Bifidobacterium_thermacidophilum.CDS.888. KEGG R04355; MetaNetX MNXR100912.
- NADP + (R)-3-Hydroxybutanoyl-[acyl-carrier protein] ⇌ NADPH + Acetoacetyl-ACP in the cytosol. (3R)-3-Hydroxybutanoyl-[acyl-carrier protein]:NADP+ oxidoreductase (EC 1.1.1.100, 2.3.1.86, 2.3.1.85), encoded by Bifidobacterium_thermacidophilum.CDS.888. KEGG R04533; MetaNetX MNXR94951.
- ATP + H2CO3 + Holo-[carboxylase] → ADP + Phosphate + H+ + Carboxybiotin-carboxyl-carrier protein in the cytosol. biotin-carboxyl-carrier-protein:carbon-dioxide ligase (ADP-forming) (EC 6.3.4.14), encoded by Bifidobacterium_thermacidophilum.CDS.886 and Bifidobacterium_thermacidophilum.CDS.1520. Rhea 13504; KEGG R04385; MetaNetX MNXR96330.
- NADPH + 2 H+ + (2E)-Tetradecenoyl-[acp] → NADP + Myristoyl-ACP in the cytosol. Tetradecanoyl-[acyl-carrier protein]:malonyl-CoA C-acyltransferase(decarboxylating, oxoacyl- and enoyl-reducing and thioester-hydrolysing) (EC 1.3.1.10, 2.3.1.85), encoded by Bifidobacterium_thermacidophilum.CDS.888. KEGG R04967; MetaNetX MNXR109256.
- Myristoyl-ACP + Malonyl-acyl-carrierprotein- → CO2 + 3-oxohexadecanoyl-acp + ACP in the cytosol. Tetradecanoyl-[acyl-carrier protein]:malonyl-[acyl-carrier-protein] C-acyltransferase (decarboxylating) (EC 2.3.1.41, 2.3.1.86, 2.3.1.179, 2.3.1.85, 2.3.1.180), encoded by Bifidobacterium_thermacidophilum.CDS.888. KEGG R04968; MetaNetX MNXR109257.
- NADP + R-3-hydroxypalmitoyl-acyl-carrierprotein- ⇌ NADPH + 3-oxohexadecanoyl-acp in the cytosol. (3R)-3-Hydroxypalmitoyl-[acyl-carrier-protein]:NADP+ oxidoreductase (EC 1.1.1.100, 2.3.1.86, 2.3.1.85), encoded by Bifidobacterium_thermacidophilum.CDS.888. KEGG R04543; MetaNetX MNXR94946.
- NADP + D-3-Hydroxydodecanoyl-[acp] ⇌ NADPH + 3-oxododecanoyl-acp in the cytosol. (3R)-3-Hydroxydodecanoyl-[acyl-carrier-protein]:NADP+ oxidoreductase (EC 1.1.1.100, 2.3.1.86, 2.3.1.85), encoded by Bifidobacterium_thermacidophilum.CDS.888. KEGG R04964; MetaNetX MNXR94942, MNXR122850.
- NADPH + 2 H+ + (2E)-Decenoyl-[acp] → NADP + Decanoyl-ACP in the cytosol. Decanoyl-[acyl-carrier protein]:malonyl-CoA C-acyltransferase(decarboxylating, oxoacyl- and enoyl-reducing and thioester-hydrolysing) (EC 1.3.1.10, 2.3.1.85), encoded by Bifidobacterium_thermacidophilum.CDS.888. KEGG R04962; MetaNetX MNXR109253.
- Decanoyl-ACP + Malonyl-acyl-carrierprotein- → CO2 + 3-oxododecanoyl-acp + ACP in the cytosol. Decanoyl-[acyl-carrier protein]:malonyl-[acyl-carrier-protein] C-acyltransferase (decarboxylating) (EC 2.3.1.41, 2.3.1.86, 2.3.1.179, 2.3.1.85, 2.3.1.180), encoded by Bifidobacterium_thermacidophilum.CDS.888. KEGG R04963; MetaNetX MNXR109254.
- NADP + (R)-3-Hydroxydecanoyl-[acyl-carrier protein] ⇌ NADPH + H+ + 3-oxodecanoyl-acp in the cytosol. (3R)-3-Hydroxydecanoyl-[acyl-carrier-protein]:NADP+ oxidoreductase (EC 1.1.1.100, 2.3.1.86, 2.3.1.85), encoded by Bifidobacterium_thermacidophilum.CDS.888. KEGG R04534; MetaNetX MNXR94941.
- NADPH + H+ + (2E)-Hexenoyl-[acp] → NADP + Hexanoyl-ACP in the cytosol. Hexanoyl-[acyl-carrier protein]:oxoacyl- and enoyl-reducing and thioester-hydrolysing) (EC 1.3.1.39, 1.3.1.10, 2.3.1.85), encoded by Bifidobacterium_thermacidophilum.CDS.888. KEGG R04956; MetaNetX MNXR109247.
- H+ + Hexanoyl-ACP + Malonyl-acyl-carrierprotein- → CO2 + 3-oxooctanoyl-acp + ACP in the cytosol. hexanoyl-[acyl-carrier protein]:malonyl-[acyl-carrier-protein] C-acyltransferase (decarboxylating) (EC 2.3.1.41, 2.3.1.86, 2.3.1.179, 2.3.1.85, 2.3.1.180), encoded by Bifidobacterium_thermacidophilum.CDS.888. KEGG R04957; MetaNetX MNXR109248.
- NADP + (R)-3-Hydroxyoctanoyl-[acyl-carrier protein] ⇌ NADPH + H+ + 3-oxooctanoyl-acp in the cytosol. (3R)-3-Hydroxyoctanoyl-[acyl-carrier-protein]:NADP+ oxidoreductase (EC 1.1.1.100, 2.3.1.86, 2.3.1.85), encoded by Bifidobacterium_thermacidophilum.CDS.888. KEGG R04536; MetaNetX MNXR94953.
- ATP + CoA + Palmitate → PPi + AMP + H+ + Palmitoyl-CoA in the cytosol. Palmitate:CoA ligase (AMP-forming) (EC 6.2.1.3), encoded by Bifidobacterium_thermacidophilum.CDS.1186 and Bifidobacterium_thermacidophilum.CDS.1164 and Bifidobacterium_thermacidophilum.CDS.799 and Bifidobacterium_thermacidophilum.CDS.799_mRNA and Bifidobacterium_thermacidophilum.CDS.1164_mRNA and Bifidobacterium_thermacidophilum.CDS.1186_mRNA and Bifidobacterium_thermacidophilum.CDS.313 and Bifidobacterium_thermacidophilum.CDS.313_mRNA and Bifidobacterium_thermacidophilum.CDS.128_mRNA and Bifidobacterium_thermacidophilum.CDS.128. Rhea 30754; KEGG R01280; MetaNetX MNXR99153.
- NADP + HMA ⇌ NADPH + 3-oxotetradecanoyl-acp in the cytosol. (3R)-3-Hydroxytetradecanoyl-[acyl-carrier-protein]:NADP+ oxidoreductase (EC 1.1.1.100, 2.3.1.86, 2.3.1.85), encoded by Bifidobacterium_thermacidophilum.CDS.888. KEGG R04566; MetaNetX MNXR94944.
- NADPH + H+ + (2E)-Hexadecenoyl-[acp] → NADP + hexadecanoyl-acp in the cytosol. Hexadecanoyl-[acyl-carrier protein:malonyl-CoA C-acyltransferase(decarboxylating, oxoacyl- and enoyl-reducing and thioester-hydrolysing) (EC 1.3.1.10, 2.3.1.85), encoded by Bifidobacterium_thermacidophilum.CDS.888. KEGG R04970; MetaNetX MNXR109259.
- ATP + Acetyl-CoA + H2CO3 → ADP + Phosphate + H+ + Malonyl-CoA in the cytosol. Acetyl-CoA:carbon-dioxide ligase (ADP-forming) (EC 6.4.1.2), encoded by Bifidobacterium_thermacidophilum.CDS.887 or Bifidobacterium_thermacidophilum.CDS.887. Rhea 11311, 11309; KEGG R00742; MetaNetX MNXR95219.
- NADPH + 2 H+ + (2E)-Dodecenoyl-[acp] → NADP + Dodecanoyl-ACP in the cytosol. Dodecanoyl-[acyl-carrier protein]: malonyl-CoA C-acyltransferase(decarboxylating, oxoacyl- and enoyl-reducing and thioester-hydrolysing) (EC 1.3.1.39, 2.3.1.86, 1.3.1.10, 2.3.1.85), encoded by Bifidobacterium_thermacidophilum.CDS.888. KEGG R04725; MetaNetX MNXR109081.
- Dodecanoyl-ACP + Malonyl-acyl-carrierprotein- → CO2 + 3-oxotetradecanoyl-acp + ACP in the cytosol. dodecanoyl-[acyl-carrier-protein]:malonyl-[acyl-carrier-protein] C-acyltransferase (decarboxylating) (EC 2.3.1.41, 2.3.1.86, 2.3.1.179, 2.3.1.85, 2.3.1.180), encoded by Bifidobacterium_thermacidophilum.CDS.888. KEGG R04726; MetaNetX MNXR109082.
- NADPH + H+ + (2E)-Octenoyl-[acp] → NADP + Octanoyl-ACP in the cytosol. Octanoyl-[acyl-carrier protein]:malonyl-CoA C-acyltransferase(decarboxylating, oxoacyl- and enoyl-reducing and thioester-hydrolysing) (EC 1.3.1.39, 1.3.1.10, 2.3.1.85), encoded by Bifidobacterium_thermacidophilum.CDS.888. KEGG R04959; MetaNetX MNXR109250.
- Octanoyl-ACP + Malonyl-acyl-carrierprotein- → CO2 + 3-oxodecanoyl-acp + ACP in the cytosol. Octanoyl-[acyl-carrier protein]:malonyl-[acyl-carrier-protein] C-acyltransferase (decarboxylating) (EC 2.3.1.41, 2.3.1.86, 2.3.1.179, 2.3.1.85, 2.3.1.180), encoded by Bifidobacterium_thermacidophilum.CDS.888. KEGG R04960; MetaNetX MNXR109251.

Genes: Bifidobacterium_thermacidophilum.CDS.888, Bifidobacterium_thermacidophilum.CDS.886, Bifidobacterium_thermacidophilum.CDS.1520, Bifidobacterium_thermacidophilum.CDS.1186, Bifidobacterium_thermacidophilum.CDS.1164, Bifidobacterium_thermacidophilum.CDS.799, Bifidobacterium_thermacidophilum.CDS.799_mRNA, Bifidobacterium_thermacidophilum.CDS.1164_mRNA, Bifidobacterium_thermacidophilum.CDS.1186_mRNA, Bifidobacterium_thermacidophilum.CDS.313, Bifidobacterium_thermacidophilum.CDS.313_mRNA, Bifidobacterium_thermacidophilum.CDS.128_mRNA, Bifidobacterium_thermacidophilum.CDS.128, Bifidobacterium_thermacidophilum.CDS.887